AGORA2 Escherichia coli P0299483 3: Lysine metabolism
Organism: Escherichia coli P0299483 3
15 reactions and 18 genes.

1. 4-hydroxy-tetrahydrodipicolinate synthase
   L-Aspartate 4-semialdehyde + Pyruvate ⇌ 4-hydroxy-tetrahydrodipicolinate + H2O + H+  (cytosol)
   Genes: 1125650.3.128.peg or 1125650.3.2881.peg or 1125650.3.2883.peg

2. 4-hydroxy-tetrahydrodipicolinate reductase
   4-hydroxy-tetrahydrodipicolinate + H+ + NADH ⇌ H2O + NAD+ + 2,3,4,5-Tetrahydrodipicolinate  (cytosol)
   Genes: 1125650.3.287.peg

3. tetrahydrodipicolinate succinylase, EC 2.3.1.117
   H2O + Succinyl-CoA + 2,3,4,5-Tetrahydrodipicolinate → CoA + N-Succinyl-2-L-amino-6-oxoheptanedioate  (cytosol)
   Genes: 1125650.3.443.peg

4. succinyldiaminopimelate transaminase, EC 2.6.1.17
   2-Oxoglutarate + N-Succinyl-LL-2,6-diaminoheptanedioate ⇌ L-glutamate + N-Succinyl-2-L-amino-6-oxoheptanedioate  (cytosol)
   Genes: 1125650.3.3823_8.peg

5. 5-aminopentanoate:2-oxoglutarate aminotransferase, EC 2.6.1.48
   5-Aminopentanoate + 2-Oxoglutarate ⇌ L-glutamate + 5-Oxopentanoate  (cytosol)

6. glutarate-semialdehyde:NAD+ oxidoreductase, EC 1.2.1.20
   H2O + NAD+ + 5-Oxopentanoate ⇌ Glutarate + 2 H+ + NADH  (cytosol)

7. glutaryl-CoA synthetase, EC 6.2.1.6
   ATP + CoA + Glutarate → ADP + glutaryl-CoA(5-) + phosphate  (cytosol)

8. N-acetyl-L,L-diaminopimelate deacetylase, EC 3.5.1.47
   H2O + N6-Acetyl-LL-2,6-diaminoheptanedioate ⇌ LL-2,6-Diaminoheptanedioate + Acetate  (cytosol)
   Genes: 1125650.3.4306_17.peg

9. diaminopimelate epimerase, EC 5.1.1.7
   LL-2,6-Diaminoheptanedioate ⇌ meso-2,6-Diaminoheptanedioate  (cytosol)
   Genes: ECP02994833_RS03110 or ECP02994833_RS22125

10. diaminopimelate decarboxylase, EC 4.1.1.20
   meso-2,6-Diaminoheptanedioate + H+ → CO2 + L-lysine  (cytosol)
   Genes: 1125650.3.2507_21.peg or 1125650.3.4321_22.peg

11. Lysine 2,3-aminomutase (EC 5.4.3.2)
   L-lysine ⇌ (3S)-3,6-Diaminohexanoate  (cytosol)
   Genes: ECP02994833_RS01355 or ECP02994833_RS22510 or ECP02994833_RS01655

12. lysine decarboxylase, EC 4.1.1.18
   H+ + L-lysine → 1,5-Diaminopentane + CO2  (cytosol)
   Genes: ECP02994833_RS01085 or ECP02994833_RS01730 or ECP02994833_RS21130

13. Cadaverine aminotranferase
   1,5-Diaminopentane + 2-Oxoglutarate → L-glutamate + H2O + H+ + Piperideine  (cytosol)

14. Piperideine dehydrogenase, EC 1.5.1
   2 H2O + NAD+ + Piperideine → 5-Aminopentanoate + H+ + NADH  (cytosol)

15. succinyl-diaminopimelate desuccinylase, EC 3.5.1.18
   H2O + N-Succinyl-LL-2,6-diaminoheptanedioate → LL-2,6-Diaminoheptanedioate + Succinate  (cytosol)
   Genes: 1125650.3.2873.peg

Genes: 1125650.3.287.peg, 1125650.3.128.peg, 1125650.3.2881.peg, 1125650.3.2883.peg, 1125650.3.4306_17.peg, 1125650.3.2507_21.peg, 1125650.3.4321_22.peg, ECP02994833_RS03110, ECP02994833_RS22125, ECP02994833_RS01355, ECP02994833_RS22510, ECP02994833_RS01655, ECP02994833_RS01085, ECP02994833_RS01730, ECP02994833_RS21130, 1125650.3.2873.peg, 1125650.3.3823_8.peg, 1125650.3.443.peg